odd iso-branched-chain fatty acid biosynthesis in an organism or community that the file does not name
Subsystem of agita_genomic (mishakula-group/Dechloromonas_agitata_GSM), a genome-scale metabolic model of an organism or community that the file does not name. It holds 71 reactions and 19 genes.

reaction | equation | compartment | EC | gene rule | PMID
L-Leucine:2-oxoglutarate aminotransferase | 2-Oxoglutarate-c0 + L-Leucine-c0 <-> L-Glutamate-c0 + 4MOP-c0 | cytosol | 2.6.1.42 | NZ_KI912532_1_1054905_1054018 or NZ_KI912532_1_3609769_3610662 | -
4-methyl-2-oxopentanoate:NAD+ oxidoreductase (CoA-mehtylpropanoylating) | NAD-c0 + CoA-c0 + 4MOP-c0 -> CO2-c0 + NADH-c0 + Isovaleryl-CoA-c0 | cytosol | 1.2.1.25 | NZ_KI912532_1_1383552_1382680 | -
Butyryl-[acyl-carrier protein]:malonyl-CoA C-acyltransferase(decarboxylating, oxoacyl- and enoyl-reducing) | H+-c0 + NADH-c0 + But-2-enoyl-[acyl-carrier protein]-c0 -> NAD-c0 + Butyryl-ACP | cytosol | 1.3.1.9 | NZ_KI912532_1_1936474_1935722 or NZ_KI912532_1_2278586_2280244 or NZ_KI912532_1_2784610_2785392 or NZ_KI912532_1_3248902_3250452 or NZ_KI912532_1_615450_613840 | -
butyryl-[acyl-carrier protein]:malonyl-[acyl-carrier-protein] C-acyltransferase (decarboxylating) | H+-c0 + Butyryl-ACP + Malonyl-acyl-carrierprotein--c0 -> CO2-c0 + 3-Oxohexanoyl-[acp]-c0 + ACP-c0 | cytosol | 2.3.1.179, 2.3.1.41 | NZ_KI912532_1_2278586_2280244 or NZ_KI912532_1_2698540_2699496 or NZ_KI912532_1_2701574_2702806 or NZ_KI912532_1_3248902_3250452 or NZ_KI912532_1_615450_613840 or NZ_KI912532_1_937636_936392 | -
(3R)-3-Hydroxyhexanoyl-[acyl-carrier-protein]:NADP+ oxidoreductase | NADP-c0 + D-3-Hydroxyhexanoyl-[acp]-c0 <-> H+-c0 + NADPH-c0 + 3-Oxohexanoyl-[acp]-c0 | cytosol | 1.1.1.100 | NZ_KI912532_1_1567951_1567211 or NZ_KI912532_1_2278586_2280244 or NZ_KI912532_1_2700445_2701182 or NZ_KI912532_1_3248902_3250452 or NZ_KI912532_1_615450_613840 | -
Tetradecanoyl-[acyl-carrier protein]:malonyl-CoA C-acyltransferase(decarboxylating, oxoacyl- and enoyl-reducing) | H+-c0 + NADH-c0 + (2E)-Tetradecenoyl-[acp]-c0 -> NAD-c0 + Myristoyl-ACP | cytosol | 1.3.1.9 | NZ_KI912532_1_1936474_1935722 or NZ_KI912532_1_2278586_2280244 or NZ_KI912532_1_2784610_2785392 or NZ_KI912532_1_3248902_3250452 or NZ_KI912532_1_615450_613840 | -
Tetradecanoyl-[acyl-carrier protein]:malonyl-[acyl-carrier-protein] C-acyltransferase (decarboxylating) | H+-c0 + Myristoyl-ACP + Malonyl-acyl-carrierprotein--c0 -> CO2-c0 + 3-oxohexadecanoyl-acp-c0 + ACP-c0 | cytosol | 2.3.1.179, 2.3.1.41 | NZ_KI912532_1_2278586_2280244 or NZ_KI912532_1_2698540_2699496 or NZ_KI912532_1_2701574_2702806 or NZ_KI912532_1_3248902_3250452 or NZ_KI912532_1_615450_613840 or NZ_KI912532_1_937636_936392 | -
(3R)-3-Hydroxypalmitoyl-[acyl-carrier-protein]:NADP+ oxidoreductase | NADP-c0 + R-3-hydroxypalmitoyl-acyl-carrierprotein--c0 <-> H+-c0 + NADPH-c0 + 3-oxohexadecanoyl-acp-c0 | cytosol | 1.1.1.100 | NZ_KI912532_1_1567951_1567211 or NZ_KI912532_1_2278586_2280244 or NZ_KI912532_1_2700445_2701182 or NZ_KI912532_1_3248902_3250452 or NZ_KI912532_1_615450_613840 | -
Dodecanoyl-[acyl-carrier protein]:malonyl-CoA C-acyltransferase(decarboxylating, oxoacyl- and enoyl-reducing) | H+-c0 + NADH-c0 + (2E)-Dodecenoyl-[acp]-c0 -> NAD-c0 + Dodecanoyl-ACP | cytosol | 1.3.1.9 | NZ_KI912532_1_1936474_1935722 or NZ_KI912532_1_2278586_2280244 or NZ_KI912532_1_2784610_2785392 or NZ_KI912532_1_3248902_3250452 or NZ_KI912532_1_615450_613840 | -
dodecanoyl-[acyl-carrier-protein]:malonyl-[acyl-carrier-protein] C-acyltransferase (decarboxylating) | H+-c0 + Dodecanoyl-ACP + Malonyl-acyl-carrierprotein--c0 -> CO2-c0 + 3-oxotetradecanoyl-acp-c0 + ACP-c0 | cytosol | 2.3.1.179, 2.3.1.41 | NZ_KI912532_1_2278586_2280244 or NZ_KI912532_1_2698540_2699496 or NZ_KI912532_1_2701574_2702806 or NZ_KI912532_1_3248902_3250452 or NZ_KI912532_1_615450_613840 or NZ_KI912532_1_937636_936392 | -
(3R)-3-Hydroxytetradecanoyl-[acyl-carrier-protein]:NADP+ oxidoreductase | NADP-c0 + (R)-3-Hydroxytetradecanoyl-[acyl-carrier-protein]-c0 <-> H+-c0 + NADPH-c0 + 3-oxotetradecanoyl-acp-c0 | cytosol | 1.1.1.100 | NZ_KI912532_1_1567951_1567211 or NZ_KI912532_1_2278586_2280244 or NZ_KI912532_1_2700445_2701182 or NZ_KI912532_1_3248902_3250452 or NZ_KI912532_1_615450_613840 | -
Octanoyl-[acyl-carrier protein]:malonyl-CoA C-acyltransferase(decarboxylating, oxoacyl- and enoyl-reducing) | H+-c0 + NADH-c0 + (2E)-Octenoyl-[acp]-c0 -> NAD-c0 + Octanoyl-ACP | cytosol | 1.3.1.9 | NZ_KI912532_1_1936474_1935722 or NZ_KI912532_1_2278586_2280244 or NZ_KI912532_1_2784610_2785392 or NZ_KI912532_1_3248902_3250452 or NZ_KI912532_1_615450_613840 | -
Octanoyl-[acyl-carrier protein]:malonyl-[acyl-carrier-protein] C-acyltransferase (decarboxylating) | H+-c0 + Octanoyl-ACP + Malonyl-acyl-carrierprotein--c0 -> CO2-c0 + 3-oxodecanoyl-acp-c0 + ACP-c0 | cytosol | 2.3.1.179, 2.3.1.41 | NZ_KI912532_1_2278586_2280244 or NZ_KI912532_1_2698540_2699496 or NZ_KI912532_1_2701574_2702806 or NZ_KI912532_1_3248902_3250452 or NZ_KI912532_1_615450_613840 or NZ_KI912532_1_937636_936392 | -
(3R)-3-Hydroxydecanoyl-[acyl-carrier-protein]:NADP+ oxidoreductase | H+-c0 + NADPH-c0 + 3-oxodecanoyl-acp-c0 -> NADP-c0 + (R)-3-Hydroxydecanoyl-[acyl-carrier protein]-c0 | cytosol | 1.1.1.100 | NZ_KI912532_1_1567951_1567211 or NZ_KI912532_1_2278586_2280244 or NZ_KI912532_1_2700445_2701182 or NZ_KI912532_1_3248902_3250452 or NZ_KI912532_1_615450_613840 | -
(3R)-3-Hydroxybutanoyl-[acyl-carrier-protein] hydro-lyase | (R)-3-Hydroxydecanoyl-[acyl-carrier protein]-c0 <-> H2O-c0 + (2E)-Decenoyl-[acp]-c0 | cytosol | 2.3.1.86 | NZ_KI912532_1_2278586_2280244 or NZ_KI912532_1_2838980_2838549 or NZ_KI912532_1_3248902_3250452 or NZ_KI912532_1_615450_613840 | -
(3R)-3-Hydroxybutanoyl-[acyl-carrier-protein] hydro-lyase | D-3-Hydroxyhexanoyl-[acp]-c0 <-> H2O-c0 + (2E)-Hexenoyl-[acp]-c0 | cytosol | 2.3.1.86 | NZ_KI912532_1_2278586_2280244 or NZ_KI912532_1_2838980_2838549 or NZ_KI912532_1_3248902_3250452 or NZ_KI912532_1_615450_613840 | -
(3R)-3-Hydroxypalmitoyl-[acyl-carrier-protein] hydro-lyase | R-3-hydroxypalmitoyl-acyl-carrierprotein--c0 <-> H2O-c0 + (2E)-Hexadecenoyl-[acp]-c0 | cytosol | 2.3.1.86 | NZ_KI912532_1_2278586_2280244 or NZ_KI912532_1_2838980_2838549 or NZ_KI912532_1_3248902_3250452 or NZ_KI912532_1_615450_613840 | -
(3R)-3-Hydroxypalmitoyl-[acyl-carrier-protein] hydro-lyase | (R)-3-Hydroxytetradecanoyl-[acyl-carrier-protein]-c0 <-> H2O-c0 + (2E)-Tetradecenoyl-[acp]-c0 | cytosol | 2.3.1.86 | NZ_KI912532_1_2278586_2280244 or NZ_KI912532_1_2838980_2838549 or NZ_KI912532_1_3248902_3250452 or NZ_KI912532_1_615450_613840 | -
Dodecanoyl-[acyl-carrier-protein] hydrolase | H2O-c0 + Dodecanoyl-ACP -> H+-c0 + ACP-c0 + ddca | cytosol | 3.1.2.21 | NZ_KI912532_1_143149_141098 or NZ_KI912532_1_2024829_2026937 or NZ_KI912532_1_224895_222478 or NZ_KI912532_1_2482969_2480840 or NZ_KI912532_1_2550256_2552613 | -
Hexanoyl-[acyl-carrier protein]:malonyl-CoA C-acyltransferase(decarboxylating, oxoacyl- and enoyl-reducing) | H+-c0 + NADH-c0 + (2E)-Hexenoyl-[acp]-c0 -> NAD-c0 + Hexanoyl-ACP | cytosol | 1.3.1.9 | NZ_KI912532_1_1936474_1935722 or NZ_KI912532_1_2278586_2280244 or NZ_KI912532_1_2784610_2785392 or NZ_KI912532_1_3248902_3250452 or NZ_KI912532_1_615450_613840 | -
hexanoyl-[acyl-carrier protein]:malonyl-[acyl-carrier-protein] C-acyltransferase (decarboxylating) | H+-c0 + Hexanoyl-ACP + Malonyl-acyl-carrierprotein--c0 -> CO2-c0 + 3-oxooctanoyl-acp-c0 + ACP-c0 | cytosol | 2.3.1.179, 2.3.1.41 | NZ_KI912532_1_2278586_2280244 or NZ_KI912532_1_2698540_2699496 or NZ_KI912532_1_2701574_2702806 or NZ_KI912532_1_3248902_3250452 or NZ_KI912532_1_615450_613840 or NZ_KI912532_1_937636_936392 | -
(3R)-3-Hydroxyoctanoyl-[acyl-carrier-protein]:NADP+ oxidoreductase | NADP-c0 + (R)-3-Hydroxyoctanoyl-[acyl-carrier protein]-c0 <-> H+-c0 + NADPH-c0 + 3-oxooctanoyl-acp-c0 | cytosol | 1.1.1.100 | NZ_KI912532_1_1567951_1567211 or NZ_KI912532_1_2278586_2280244 or NZ_KI912532_1_2700445_2701182 or NZ_KI912532_1_3248902_3250452 or NZ_KI912532_1_615450_613840 | -
Decanoyl-[acyl-carrier protein]:malonyl-CoA C-acyltransferase(decarboxylating, oxoacyl- and enoyl-reducing) | H+-c0 + NADH-c0 + (2E)-Decenoyl-[acp]-c0 -> NAD-c0 + Decanoyl-ACP | cytosol | 1.3.1.9 | NZ_KI912532_1_1936474_1935722 or NZ_KI912532_1_2278586_2280244 or NZ_KI912532_1_2784610_2785392 or NZ_KI912532_1_3248902_3250452 or NZ_KI912532_1_615450_613840 | -
Decanoyl-[acyl-carrier protein]:malonyl-[acyl-carrier-protein] C-acyltransferase (decarboxylating) | H+-c0 + Decanoyl-ACP + Malonyl-acyl-carrierprotein--c0 -> CO2-c0 + 3-oxododecanoyl-acp-c0 + ACP-c0 | cytosol | 2.3.1.179, 2.3.1.41 | NZ_KI912532_1_2278586_2280244 or NZ_KI912532_1_2698540_2699496 or NZ_KI912532_1_2701574_2702806 or NZ_KI912532_1_3248902_3250452 or NZ_KI912532_1_615450_613840 or NZ_KI912532_1_937636_936392 | -
(3R)-3-Hydroxydodecanoyl-[acyl-carrier-protein]:NADP+ oxidoreductase | NADP-c0 + D-3-Hydroxydodecanoyl-[acp]-c0 <-> H+-c0 + NADPH-c0 + 3-oxododecanoyl-acp-c0 | cytosol | 1.1.1.100 | NZ_KI912532_1_1567951_1567211 or NZ_KI912532_1_2278586_2280244 or NZ_KI912532_1_2700445_2701182 or NZ_KI912532_1_3248902_3250452 or NZ_KI912532_1_615450_613840 | -
Hexadecanoyl-[acyl-carrier protein]:malonyl-CoA C-acyltransferase(decarboxylating, oxoacyl- and enoyl-reducing) | H+-c0 + NADH-c0 + (2E)-Hexadecenoyl-[acp]-c0 -> NAD-c0 + hexadecanoyl-acp | cytosol | 1.3.1.9 | NZ_KI912532_1_1936474_1935722 or NZ_KI912532_1_2278586_2280244 or NZ_KI912532_1_2784610_2785392 or NZ_KI912532_1_3248902_3250452 or NZ_KI912532_1_615450_613840 | -
3-methyl-2-oxobutanoate:NAD+ oxidoreductase (CoA-mehtylpropanoylating) | NAD-c0 + CoA-c0 + 3-Methyl-2-oxobutanoate-c0 -> CO2-c0 + NADH-c0 + Isobutyryl-CoA-c0 | cytosol | 1.2.1.25 | NZ_KI912532_1_1383552_1382680 | -
acyl-[acyl-carrier-protein]:NAD+ oxidoreductase | H+-c0 + NADH-c0 + trans-2,3-Dehydroacyl-[acyl-carrier protein] -> NAD-c0 + Acyl-[acyl-carrier protein] | cytosol | 1.3.1.9 | NZ_KI912532_1_1936474_1935722 or NZ_KI912532_1_2784610_2785392 | -
(S)-3-methyl-2-oxopentanoate:NAD+ 2-oxidoreductase (CoA-methylbutanoylating) | NAD-c0 + CoA-c0 + 3MOP-c0 -> CO2-c0 + NADH-c0 + 2-Methylbutyryl-CoA-c0 | cytosol | 1.2.1.25 | NZ_KI912532_1_1383552_1382680 | -
rxn07579 | H+-c0 + NADH-c0 + (2E)-Octadecenoyl-[acp]-c0 -> NAD-c0 + Stearoyl-[acyl-carrier protein] | cytosol | 1.3.1.9 | NZ_KI912532_1_1936474_1935722 or NZ_KI912532_1_2784610_2785392 | -
RXN-9548 | H2O-c0 + Stearoyl-[acyl-carrier protein] -> H+-c0 + ACP-c0 + ocdca-c0 | cytosol | 3.1.2.14 | - | -
(3R)-3-Hydroxybutanoyl-[acyl-carrier protein]:NADP+ oxidoreductase | NADP-c0 + (R)-3-Hydroxybutanoyl-[acyl-carrier protein]-c0 <-> H+-c0 + NADPH-c0 + Acetoacetyl-ACP-c0 | cytosol | 1.1.1.100 | NZ_KI912532_1_1567951_1567211 or NZ_KI912532_1_2278586_2280244 or NZ_KI912532_1_2700445_2701182 or NZ_KI912532_1_3248902_3250452 or NZ_KI912532_1_615450_613840 | -
Acyl-[acyl-carrier-protein]:malonyl-[acyl-carrier-protein] C-acyltransferase (decarboxylating) | H+-c0 + Malonyl-acyl-carrierprotein--c0 + Acetyl-ACP-c0 -> CO2-c0 + Acetoacetyl-ACP-c0 + ACP-c0 | cytosol | 2.3.1.179, 2.3.1.41 | NZ_KI912532_1_2278586_2280244 or NZ_KI912532_1_2698540_2699496 or NZ_KI912532_1_2701574_2702806 or NZ_KI912532_1_3248902_3250452 or NZ_KI912532_1_615450_613840 or NZ_KI912532_1_937636_936392 | -
Octanoyl-[acyl-carrier protein]:malonyl-CoA C-acyltransferase(decarboxylating, oxoacyl- and enoyl-reducing and thioester-hydrolysing) | H+-c0 + NADPH-c0 + (2E)-Octenoyl-[acp]-c0 -> NADP-c0 + Octanoyl-ACP | cytosol | 2.3.1.85, 2.3.1.86 | NZ_KI912532_1_2278586_2280244 or NZ_KI912532_1_2784610_2785392 or NZ_KI912532_1_3248902_3250452 or NZ_KI912532_1_615450_613840 | -
fatty-acyl-ACP hydrolase | H2O-c0 + Octanoyl-ACP -> H+-c0 + ACP-c0 + octanoate-c0 | cytosol | 3.1.2.14 | - | -
Butyryl-[acyl-carrier protein]:malonyl-CoA C-acyltransferase(decarboxylating, oxoacyl- and enoyl-reducing and thioester-hydrolysing) | H+-c0 + NADPH-c0 + But-2-enoyl-[acyl-carrier protein]-c0 -> NADP-c0 + Butyryl-ACP | cytosol | 1.3.1.10, 1.3.1.104, 1.3.1.39 | NZ_KI912532_1_2784610_2785392 | -
Tetradecanoyl-[acyl-carrier protein]:malonyl-CoA C-acyltransferase(decarboxylating, oxoacyl- and enoyl-reducing and thioester-hydrolysing) | NADP-c0 + Myristoyl-ACP -> H+-c0 + NADPH-c0 + (2E)-Tetradecenoyl-[acp]-c0 | cytosol | 2.3.1.85, 2.3.1.86 | NZ_KI912532_1_2278586_2280244 or NZ_KI912532_1_2784610_2785392 or NZ_KI912532_1_3248902_3250452 or NZ_KI912532_1_615450_613840 | - Closed in the default model.
Hexadecanoyl-[acyl-carrier protein:malonyl-CoA C-acyltransferase(decarboxylating, oxoacyl- and enoyl-reducing and thioester-hydrolysing) | H+-c0 + NADPH-c0 + (2E)-Hexadecenoyl-[acp]-c0 -> NADP-c0 + hexadecanoyl-acp | cytosol | 2.3.1.85, 2.3.1.86 | NZ_KI912532_1_2278586_2280244 or NZ_KI912532_1_2784610_2785392 or NZ_KI912532_1_3248902_3250452 or NZ_KI912532_1_615450_613840 | -
3-oxoacyl-[acyl-carrier-protein] reductase (n-C12:1) | H+-c0 + NADPH-c0 + 3-oxo-cis-dodec-5-enoyl-[acyl-carrier protein]-c0 <-> NADP-c0 + (R)-3-hydroxy-cis-dodec-5-enoyl-[acyl-carrier protein]-c0 | cytosol | 1.1.1.100 | NZ_KI912532_1_1567951_1567211 or NZ_KI912532_1_2700445_2701182 | -
3-hydroxyacyl-[acyl-carrier-protein] dehydratase (n-C12:1) | (R)-3-hydroxy-cis-dodec-5-enoyl-[acyl-carrier protein]-c0 -> H2O-c0 + trans-3-cis-5-dodecenoyl-[acyl-carrier protein]-c0 | cytosol | 4.2.1.59, 4.2.1.58, 4.2.1.60, 4.2.1.61 | NZ_KI912532_1_2838980_2838549 | -
(3R)-3-Hydroxypalmitoyl-[acyl-carrier protein] hydro-lyase | R-3-hydroxypalmitoyl-acyl-carrierprotein--c0 <-> H2O-c0 + 2-Hexadecenoyl-[acyl-carrier protein] | cytosol | 4.2.1.59, 4.2.1.58, 4.2.1.60, 4.2.1.61 | NZ_KI912532_1_2838980_2838549 | -
3-hydroxyacyl-[acyl-carrier-protein] dehydratase (n-C4:0) | (R)-3-Hydroxyacyl-[acyl-carrier protein]-c0 <-> H2O-c0 + But-2-enoyl-[acyl-carrier protein]-c0 | cytosol | 4.2.1.59, 4.2.1.58, 4.2.1.60, 4.2.1.61 | NZ_KI912532_1_2838980_2838549 | -
fatty-acyl-ACP hydrolase | H2O-c0 + Decanoyl-ACP -> H+-c0 + ACP-c0 + Decanoate | cytosol | 3.1.2.14 | - | -
Dodecanoyl-[acyl-carrier protein]: malonyl-CoA C-acyltransferase(decarboxylating, oxoacyl- and enoyl-reducing and thioester-hydrolysing) | H+-c0 + NADPH-c0 + (2E)-Dodecenoyl-[acp]-c0 -> NADP-c0 + Dodecanoyl-ACP | cytosol | 2.3.1.85, 2.3.1.86 | NZ_KI912532_1_2278586_2280244 or NZ_KI912532_1_2784610_2785392 or NZ_KI912532_1_3248902_3250452 or NZ_KI912532_1_615450_613840 | -
3-oxoacyl-[acyl-carrier-protein] reductase (n-C14:1) | H+-c0 + NADPH-c0 + 3-oxo-cis-myristol-7-eoyl-[acyl-carrier protein]-c0 <-> NADP-c0 + (R)-3-hydroxy-cis-myristol-7-eoyl-[acyl-carrier protein]-c0 | cytosol | 1.1.1.100 | NZ_KI912532_1_1567951_1567211 or NZ_KI912532_1_2700445_2701182 | -
3-hydroxyacyl-[acyl-carrier-protein] dehydratase (n-C14:1) | (R)-3-hydroxy-cis-myristol-7-eoyl-[acyl-carrier protein]-c0 -> H2O-c0 + trans-3-cis-7-myristoleoyl-[acyl-carrier protein]-c0 | cytosol | 4.2.1.59, 4.2.1.58, 4.2.1.60, 4.2.1.61 | NZ_KI912532_1_2838980_2838549 | -
fatty-acyl-ACP hydrolase | H2O-c0 + Myristoyl-ACP -> H+-c0 + ACP-c0 + Myristic acid | cytosol | 3.1.2.14 | - | -
Decanoyl-[acyl-carrier protein]:malonyl-CoA C-acyltransferase(decarboxylating, oxoacyl- and enoyl-reducing and thioester-hydrolysing) | H+-c0 + NADPH-c0 + (2E)-Decenoyl-[acp]-c0 -> NADP-c0 + Decanoyl-ACP | cytosol | 2.3.1.85, 2.3.1.86 | NZ_KI912532_1_2278586_2280244 or NZ_KI912532_1_2784610_2785392 or NZ_KI912532_1_3248902_3250452 or NZ_KI912532_1_615450_613840 | -
3-oxoacyl-[acyl-carrier-protein] reductase (n-C16:1) | H+-c0 + NADPH-c0 + 3-oxo-cis-palm-9-eoyl-[acyl-carrier protein]-c0 <-> NADP-c0 + (R)-3-hydroxy-cis-palm-9-eoyl-[acyl-carrier protein]-c0 | cytosol | 1.1.1.100 | NZ_KI912532_1_1567951_1567211 or NZ_KI912532_1_2700445_2701182 | -
3-hydroxyacyl-[acyl-carrier-protein] dehydratase (n-C16:1) | (R)-3-hydroxy-cis-palm-9-eoyl-[acyl-carrier protein]-c0 -> H2O-c0 + trans-3-cis-9-palmitoleoyl-[acyl-carrier protein]-c0 | cytosol | 4.2.1.59, 4.2.1.58, 4.2.1.60, 4.2.1.61 | NZ_KI912532_1_2838980_2838549 | -
fatty-acyl-ACP hydrolase | H2O-c0 + Octadecanoyl-ACP -> H+-c0 + ACP-c0 + ocdca-c0 | cytosol | 3.1.2.14 | - | -
Hexanoyl-[acyl-carrier protein]:oxoacyl- and enoyl-reducing and thioester-hydrolysing) | H+-c0 + NADPH-c0 + (2E)-Hexenoyl-[acp]-c0 -> NADP-c0 + Hexanoyl-ACP | cytosol | 2.3.1.85, 2.3.1.86 | NZ_KI912532_1_2278586_2280244 or NZ_KI912532_1_2784610_2785392 or NZ_KI912532_1_3248902_3250452 or NZ_KI912532_1_615450_613840 | -
3-oxoacyl-[acyl-carrier-protein] reductase (n-C18:0) | H+-c0 + NADPH-c0 + 3-Oxooctadecanoyl-[acyl-carrier protein]-c0 <-> NADP-c0 + R-3-Hydroxyoctadecanoyl-acyl-carrierprotein--c0 | cytosol | 1.1.1.100 | NZ_KI912532_1_1567951_1567211 or NZ_KI912532_1_2700445_2701182 | -
3-hydroxyacyl-[acyl-carrier-protein] dehydratase (n-C18:0) | R-3-Hydroxyoctadecanoyl-acyl-carrierprotein--c0 -> H2O-c0 + trans-octadec-2-enoyl-[acyl-carrier protein] | cytosol | 4.2.1.59, 4.2.1.58, 4.2.1.60, 4.2.1.61 | NZ_KI912532_1_2838980_2838549 | -
3-oxoacyl-[acyl-carrier-protein] reductase (n-C18:1) | H+-c0 + NADPH-c0 + 3-oxo-cis-vacc-11-enoyl-[acyl-carrier protein]-c0 <-> NADP-c0 + (R)-3-hydroxy-cis-vacc-11-enoyl-[acyl-carrier protein]-c0 | cytosol | 1.1.1.100 | NZ_KI912532_1_1567951_1567211 or NZ_KI912532_1_2700445_2701182 | -
3-hydroxyacyl-[acyl-carrier-protein] dehydratase (n-C18:1) | (R)-3-hydroxy-cis-vacc-11-enoyl-[acyl-carrier protein]-c0 -> H2O-c0 + trans-3-cis-11-vacceoyl-[acyl-carrier protein]-c0 | cytosol | 4.2.1.59, 4.2.1.58, 4.2.1.60, 4.2.1.61 | NZ_KI912532_1_2838980_2838549 | -
enoyl-[acyl-carrier-protein] reductase (NADH) (n-C18:1) | H+-c0 + NADH-c0 + trans-3-cis-11-vacceoyl-[acyl-carrier protein]-c0 <-> NAD-c0 + Octadecenoyl-ACP | cytosol | 1.3.1.9 | NZ_KI912532_1_1936474_1935722 or NZ_KI912532_1_2784610_2785392 | -
enoyl-[acyl-carrier-protein] reductase (NADPH) (n-C18:1) | H+-c0 + NADPH-c0 + trans-3-cis-11-vacceoyl-[acyl-carrier protein]-c0 <-> NADP-c0 + Octadecenoyl-ACP | cytosol | 1.3.1.10, 1.3.1.104, 1.3.1.39 | NZ_KI912532_1_2784610_2785392 | -
enoyl-[acyl-carrier-protein] reductase (NADPH) (n-C12:1) | H+-c0 + NADPH-c0 + trans-3-cis-5-dodecenoyl-[acyl-carrier protein]-c0 <-> NADP-c0 + cis-dodec-5-enoyl-[acyl-carrier protein] | cytosol | 1.3.1.10, 1.3.1.104, 1.3.1.39 | NZ_KI912532_1_2784610_2785392 | -
enoyl-[acyl-carrier-protein] reductase (NADH) (n-C12:1) | H+-c0 + NADH-c0 + trans-3-cis-5-dodecenoyl-[acyl-carrier protein]-c0 <-> NAD-c0 + cis-dodec-5-enoyl-[acyl-carrier protein] | cytosol | 1.3.1.9 | NZ_KI912532_1_1936474_1935722 or NZ_KI912532_1_2784610_2785392 | -
enoyl-[acyl-carrier-protein] reductase (NADH) (n-C14:1) | H+-c0 + NADH-c0 + trans-3-cis-7-myristoleoyl-[acyl-carrier protein]-c0 <-> NAD-c0 + Tetradecenoyl-ACP | cytosol | 1.3.1.9 | NZ_KI912532_1_1936474_1935722 or NZ_KI912532_1_2784610_2785392 | -
enoyl-[acyl-carrier-protein] reductase (NADPH) (n-C14:1) | H+-c0 + NADPH-c0 + trans-3-cis-7-myristoleoyl-[acyl-carrier protein]-c0 <-> NADP-c0 + Tetradecenoyl-ACP | cytosol | 1.3.1.10, 1.3.1.104, 1.3.1.39 | NZ_KI912532_1_2784610_2785392 | -
trans hexadecenoyl-[acp] reductase (NADPH, B-specific) | H+-c0 + NADPH-c0 + (2E)-Hexadecenoyl-[acp]-c0 <-> NADP-c0 + Palmitoyl-ACP | cytosol | 1.3.1.10, 1.3.1.104, 1.3.1.39 | NZ_KI912532_1_2784610_2785392 | -
enoyl-[acyl-carrier-protein] reductase (NADPH) (n-C16:1) | H+-c0 + NADPH-c0 + trans-3-cis-9-palmitoleoyl-[acyl-carrier protein]-c0 <-> NADP-c0 + Hexadecenoyl-ACP | cytosol | 1.3.1.10, 1.3.1.104, 1.3.1.39 | NZ_KI912532_1_2784610_2785392 | -
enoyl-[acyl-carrier-protein] reductase (NADH) (n-C16:1) | H+-c0 + NADH-c0 + trans-3-cis-9-palmitoleoyl-[acyl-carrier protein]-c0 <-> NAD-c0 + Hexadecenoyl-ACP | cytosol | 1.3.1.9 | NZ_KI912532_1_1936474_1935722 or NZ_KI912532_1_2784610_2785392 | -
Acyl-[acyl-carrier protein]:NADP+ oxidoreductase (A-specific) | H+-c0 + NADPH-c0 + trans-2,3-Dehydroacyl-[acyl-carrier protein] -> NADP-c0 + Acyl-[acyl-carrier protein] | cytosol | 1.3.1.10, 1.3.1.104, 1.3.1.39 | NZ_KI912532_1_2784610_2785392 | -
trans hexadecenoyl-[acp] reductase | H+-c0 + NADH-c0 + (2E)-Hexadecenoyl-[acp]-c0 -> NAD-c0 + Palmitoyl-ACP | cytosol | 1.3.1.9 | NZ_KI912532_1_1936474_1935722 or NZ_KI912532_1_2784610_2785392 | - Closed in the default model.
L-Valine:2-oxoglutarate aminotransferase | 2-Oxoglutarate-c0 + L-Valine-c0 <-> L-Glutamate-c0 + 3-Methyl-2-oxobutanoate-c0 | cytosol | 2.6.1.42 | NZ_KI912532_1_1054905_1054018 or NZ_KI912532_1_3609769_3610662 | -
L-Isoleucine:2-oxoglutarate aminotransferase | 2-Oxoglutarate-c0 + L-Isoleucine-c0 <-> L-Glutamate-c0 + 3MOP-c0 | cytosol | 2.6.1.42 | NZ_KI912532_1_1054905_1054018 or NZ_KI912532_1_3609769_3610662 | -
(3R)-3-Hydroxybutanoyl-[acyl-carrier-protein] hydro-lyase | (R)-3-Hydroxybutanoyl-[acyl-carrier protein]-c0 -> H2O-c0 + But-2-enoyl-[acyl-carrier protein]-c0 | cytosol | 4.2.1.59, 4.2.1.58, 4.2.1.60, 4.2.1.61 | NZ_KI912532_1_2838980_2838549 | -
(3R)-3-Hydroxybutanoyl-[acyl-carrier-protein] hydro-lyase | (R)-3-Hydroxyoctanoyl-[acyl-carrier protein]-c0 -> H2O-c0 + (2E)-Octenoyl-[acp]-c0 | cytosol | 2.3.1.86 | NZ_KI912532_1_2278586_2280244 or NZ_KI912532_1_2838980_2838549 or NZ_KI912532_1_3248902_3250452 or NZ_KI912532_1_615450_613840 | -